One subsystem of AC (cumbof/muODE), a genome-scale metabolic model of an organism or community that the file does not name: 7 reactions and 3 genes.

1. alpha-D-Glucose 1-phosphate 1,6-phosphomutase, EC 5.4.2.2
   Glucose-1-phosphate <-> D-glucose-6-phosphate  (cytosol)
   Genes: CP102254_1_3395
   KEGG R08639; MetaNetX MNXR102548

2. D-Ribose 1,5-phosphomutase, EC 5.4.2.7
   Ribose 1-phosphate <-> ribose-5-phosphate  (cytosol)
   Genes: CP102254_1_1578 or CP102254_1_3395
   MetaNetX MNXR106810

3. alpha-D-Hexose 1-phosphate 1,6-phosphomutase, EC 5.4.2.2
   alpha-D-Hexose 1-phosphate <-> alpha-D-Hexose 6-phosphate  (cytosol)
   Genes: CP102254_1_3395
   KEGG R03319; MetaNetX MNXR108091

4. 1,4-alpha-glucan branching enzyme (glycogen -> bglycogen), EC 2.4.1.18
   branching glycogen -> Glycogen  (cytosol)
   Genes: CP102254_1_2179

5. 1,4-alpha-glucan branching enzyme, EC 2.4.1.18
   Amylose <-> Glycogen  (cytosol)
   Genes: CP102254_1_2179

6. alpha-D-glucose 1,6-phosphomutase, EC 5.4.2.2
   Glucose-1-phosphate <-> beta-D-Glucose 6-phosphate  (cytosol)
   Genes: CP102254_1_3395

7. D-Ribose 1,5-phosphomutase, EC 5.4.2.7
   Ribose 1-phosphate <-> alpha-D-Ribose 5-phosphate  (cytosol)
   Genes: CP102254_1_1578 or CP102254_1_3395

Subsystem: glycogen biosynthesis III (from alpha-maltose 1-phosphate)